One subsystem of P3_D2 (Mvgnu/glyclact), a genome-scale metabolic model of an organism or community that the file does not name: 4 reactions and 2 genes.
The model file names no subsystems; reactions are grouped by the subsystem or pathway that their identifiers have in BiGG, VMH, KEGG or MetaCyc, so a group may be only a fragment of its pathway.

- H2O + Xylan (4 backbone units, 1 glcur side chain) <-> D-Glucuronate + Xylotetraose in the cytosol. Alpha-glucuronidase, de-branching xylan, no gene assigned.
- 3 H2O + Xylotetraose <-> 4 D-Xylose in the cytosol. Exo-xylosidase, encoded by HCFLCFEL_01472 or HCFLCFEL_02471.
- 2 H2O + Xylotriose <-> 3 D-Xylose in the cytosol. Exo-xylosidase, encoded by HCFLCFEL_01472 or HCFLCFEL_02471.
- H2O + Xylobiose <-> 2 D-Xylose in the cytosol. Exo-xylosidase, encoded by HCFLCFEL_01472 or HCFLCFEL_02471.

Subsystem: Xylan Metabolism